Carbon metabolism - Candidatus Pelagibacter sp. IMCC9063
KEGG pathway pel01200
Organism: Candidatus Pelagibacter sp. IMCC9063 (Prokaryotes > Bacteria > Alphaproteobacteria > Pelagibacter)
Derived from the reference map by orthology, which does not show that the pathway is active here.
Class: Pathway map

Carbon metabolism is the most basic aspect of life. This map presents an overall view of central carbon metabolism, where the number of carbons is shown for each compound denoted by a circle, excluding a cofactor (CoA, CoM, THF, or THMPT) that is replaced by an asterisk. The map contains carbon utilization pathways of glycolysis (map00010), pentose phosphate pathway (map00030), and citrate cycle (map00020), and six known carbon fixation pathways (map00710 and map00720) as well as some pathways of methane metabolism (map00680). The six carbon fixation pathways are: (1) reductive pentose phosphate cycle (Calvin cycle) in plants and cyanobacteria that perform oxygenic photosynthesis, (2) reductive citrate cycle in photosynthetic green sulfur bacteria and some chemolithoautotrophs, (3) 3-hydroxypropionate bi-cycle in photosynthetic green nonsulfur bacteria, two variants of 4-hydroxybutyrate pathways in Crenarchaeota called (4) hydroxypropionate-hydroxybutyrate cycle and (5) dicarboxylate-hydroxybutyrate cycle, and (6) reductive acetyl-CoA pathway in methanogenic bacteria.

[Citrate cycle (TCA cycle, Krebs cycle) (module M00009, complete in this genome)]
1. Acetyl-CoA + Oxaloacetate <=> Citrate. Citrate + CoA <=> Acetyl-CoA + H2O + Oxaloacetate (R00351, EC 2.3.3.1). Catalysed by citrate synthase: SAR11G3_01047.
2. Citrate => Isocitrate. Citrate <=> cis-Aconitate + H2O (R01325, EC 4.2.1.3). Catalysed by aconitate hydratase: SAR11G3_00816, SAR11G3_00817. Then: Isocitrate <=> cis-Aconitate + H2O (R01900, EC 4.2.1.3). Catalysed by aconitate hydratase: SAR11G3_00816, SAR11G3_00817. Alternatively: Citrate <=> Isocitrate (R01324, EC 4.2.1.3). Catalysed by aconitate hydratase: SAR11G3_00816, SAR11G3_00817.
3. Isocitrate => 2-Oxoglutarate. Isocitrate + NADP+ <=> Oxalosuccinate + NADPH + H+ (R01899, EC 1.1.1.42). Catalysed by isocitrate dehydrogenase: SAR11G3_00909. Then: Oxalosuccinate <=> 2-Oxoglutarate + CO2 (R00268, EC 1.1.1.42). Catalysed by isocitrate dehydrogenase: SAR11G3_00909. Alternatively: Isocitrate + NADP+ <=> 2-Oxoglutarate + CO2 + NADPH + H+ (R00267, EC 1.1.1.42). Catalysed by isocitrate dehydrogenase: SAR11G3_00909.
4. 2-Oxoglutarate + Enzyme N6-(lipoyl)lysine => [Dihydrolipoyllysine-residue succinyltransferase] S-succinyldihydrolipoyllysine. 2-Oxoglutarate + Thiamin diphosphate <=> 3-Carboxy-1-hydroxypropyl-ThPP + CO2 (R00621, EC 1.2.4.2). Catalysed by 2-oxoglutarate dehydrogenase E1 component: SAR11G3_00480. Then: 3-Carboxy-1-hydroxypropyl-ThPP + Enzyme N6-(lipoyl)lysine <=> [Dihydrolipoyllysine-residue succinyltransferase] S-succinyldihydrolipoyllysine + Thiamin diphosphate (R03316, EC 1.2.4.2). Catalysed by 2-oxoglutarate dehydrogenase E1 component: SAR11G3_00480. Alternatively: 2-Oxoglutarate + Enzyme N6-(lipoyl)lysine <=> [Dihydrolipoyllysine-residue succinyltransferase] S-succinyldihydrolipoyllysine + CO2 (R01700, EC 1.2.4.2). Catalysed by 2-oxoglutarate dehydrogenase E1 component: SAR11G3_00480.
5. [Dihydrolipoyllysine-residue succinyltransferase] S-succinyldihydrolipoyllysine => Succinyl-CoA + Enzyme N6-(dihydrolipoyl)lysine. Succinyl-CoA + Enzyme N6-(dihydrolipoyl)lysine <=> CoA + [Dihydrolipoyllysine-residue succinyltransferase] S-succinyldihydrolipoyllysine (R02570, EC 2.3.1.61). Catalysed by 2-oxoglutarate dehydrogenase E2 component (dihydrolipoamide succinyltransferase): SAR11G3_00481.
6. Enzyme N6-(dihydrolipoyl)lysine => Enzyme N6-(lipoyl)lysine. Enzyme N6-(dihydrolipoyl)lysine + NAD+ <=> Enzyme N6-(lipoyl)lysine + NADH + H+ (R07618, EC 1.8.1.4). Catalysed by dihydrolipoyl dehydrogenase: SAR11G3_00482.
7. Succinyl-CoA <=> Succinate. ATP + Succinate + CoA <=> ADP + Orthophosphate + Succinyl-CoA (R00405, EC 6.2.1.5). Catalysed by succinyl-CoA synthetase alpha subunit: SAR11G3_00479; succinyl-CoA synthetase beta subunit: SAR11G3_00478.
8. Succinate <=> Fumarate. Quinone + Succinate <=> Hydroquinone + Fumarate (R02164, EC 1.3.5.1). Catalysed by succinate dehydrogenase flavoprotein subunit: SAR11G3_00474; succinate dehydrogenase iron-sulfur subunit: SAR11G3_00475; succinate dehydrogenase cytochrome b subunit: SAR11G3_00472; succinate dehydrogenase membrane anchor subunit: SAR11G3_00473.
9. Fumarate <=> (S)-Malate. (S)-Malate <=> Fumarate + H2O (R01082, EC 4.2.1.2). Catalysed by fumarate hydratase, class II: SAR11G3_00775.
10. (S)-Malate <=> Oxaloacetate. (S)-Malate + NAD+ <=> Oxaloacetate + NADH + H+ (R00342, EC 1.1.1.37). Catalysed by malate dehydrogenase: SAR11G3_00477.

[Pentose phosphate pathway, non-oxidative phase, fructose-6P => ribose-5P (module M00007, complete in this genome)]
1. D-Fructose 6-phosphate + D-Glyceraldehyde 3-phosphate <=> D-Erythrose 4-phosphate + D-Xylulose 5-phosphate (R01067, EC 2.2.1.1). Catalysed by transketolase: SAR11G3_01430.
2. D-Erythrose 4-phosphate + D-Fructose 6-phosphate <=> Sedoheptulose 7-phosphate + D-Glyceraldehyde 3-phosphate. Sedoheptulose 7-phosphate + D-Glyceraldehyde 3-phosphate <=> D-Erythrose 4-phosphate + D-Fructose 6-phosphate (R08575, EC 2.2.1.2). Catalysed by transaldolase: SAR11G3_00483.
3. Sedoheptulose 7-phosphate + D-Glyceraldehyde 3-phosphate <=> D-Ribose 5-phosphate + D-Xylulose 5-phosphate (R01641, EC 2.2.1.1). Catalysed by transketolase: SAR11G3_01430.
4. D-Xylulose 5-phosphate <=> D-Ribulose 5-phosphate. D-Ribulose 5-phosphate <=> D-Xylulose 5-phosphate (R01529, EC 5.1.3.1). Catalysed by ribulose-phosphate 3-epimerase: SAR11G3_00383.
5. D-Ribulose 5-phosphate <=> D-Ribose 5-phosphate. D-Ribose 5-phosphate <=> D-Ribulose 5-phosphate (R01056, EC 5.3.1.6). Catalysed by ribose 5-phosphate isomerase B: SAR11G3_01159.

[Glycine cleavage system (module M00621, complete in this genome)]
1. Glycine + Lipoylprotein <=> [Protein]-S8-aminomethyldihydrolipoyllysine + CO2 (R03425, EC 1.4.4.2). Catalysed by glycine cleavage system P protein (glycine dehydrogenase): SAR11G3_00988.
2. [Protein]-S8-aminomethyldihydrolipoyllysine + Tetrahydrofolate <=> Dihydrolipoylprotein + 5,10-Methylenetetrahydrofolate + Ammonia (R04125, EC 2.1.2.10). Catalysed by glycine cleavage system T protein (aminomethyltransferase): SAR11G3_00986.
3. Dihydrolipoylprotein => Lipoylprotein. Dihydrolipoylprotein + NAD+ <=> Lipoylprotein + NADH + H+ (R03815, EC 1.8.1.4). Catalysed by dihydrolipoyl dehydrogenase: SAR11G3_00482.
4. From the substrate of step 2: Glycine + Tetrahydrofolate => Ammonia + 5,10-Methylenetetrahydrofolate. Glycine + Tetrahydrofolate + NAD+ <=> 5,10-Methylenetetrahydrofolate + Ammonia + CO2 + NADH + H+ (R01221, EC 1.4.1.27). Catalysed by glycine cleavage system P protein (glycine dehydrogenase): SAR11G3_00988; dihydrolipoyl dehydrogenase: SAR11G3_00482; glycine cleavage system T protein (aminomethyltransferase): SAR11G3_00986; glycine cleavage system H protein: SAR11G3_00987.

[Serine biosynthesis, glycerate-3P => serine (module M00020, complete in this genome)]
1. 3-Phospho-D-glycerate => 3-Phosphonooxypyruvate. 3-Phospho-D-glycerate + NAD+ <=> 3-Phosphonooxypyruvate + NADH + H+ (R01513, EC 1.1.1.95). Catalysed by D-3-phosphoglycerate dehydrogenase / 2-oxoglutarate reductase: SAR11G3_00847.
2. 3-Phosphonooxypyruvate => O-Phospho-L-serine. O-Phospho-L-serine + 2-Oxoglutarate <=> 3-Phosphonooxypyruvate + L-Glutamate (R04173, EC 2.6.1.52). Catalysed by phosphoserine aminotransferase: SAR11G3_00846.
3. O-Phospho-L-serine => L-Serine. O-Phospho-L-serine + H2O <=> L-Serine + Orthophosphate (R00582, EC 3.1.3.3). Catalysed by phosphoserine phosphatase: SAR11G3_00848.

[CAM (Crassulacean acid metabolism), light (module M00169, complete in this genome)]
1. (S)-Malate <=> Pyruvate + CO2. (S)-Malate + NADP+ <=> Pyruvate + CO2 + NADPH + H+ (R00216, EC 1.1.1.40). Catalysed by malate dehydrogenase (oxaloacetate-decarboxylating)(NADP+): SAR11G3_00360.
2. Pyruvate => Phosphoenolpyruvate. ATP + Pyruvate + Orthophosphate <=> AMP + Phosphoenolpyruvate + Diphosphate (R00206, EC 2.7.9.1). Catalysed by pyruvate, orthophosphate dikinase: SAR11G3_00995.

[Reductive pentose phosphate cycle (Calvin cycle) (module M00165, partly present)]
1. CO2 + D-Ribulose 1,5-bisphosphate => 3-Phospho-D-glycerate. Reaction R00024. No gene is listed for this step.
2. 3-Phospho-D-glycerate <=> 3-Phospho-D-glyceroyl phosphate. ATP + 3-Phospho-D-glycerate <=> ADP + 3-Phospho-D-glyceroyl phosphate (R01512, EC 2.7.2.3). Catalysed by phosphoglycerate kinase: SAR11G3_01432.
3. 3-Phospho-D-glyceroyl phosphate <=> D-Glyceraldehyde 3-phosphate. D-Glyceraldehyde 3-phosphate + Orthophosphate + NAD+ <=> 3-Phospho-D-glyceroyl phosphate + NADH + H+ (R01061, EC 1.2.1.12). Catalysed by glyceraldehyde 3-phosphate dehydrogenase (phosphorylating): SAR11G3_01431.
4. D-Glyceraldehyde 3-phosphate <=> Glycerone phosphate (R01015, EC 5.3.1.1). Catalysed by triosephosphate isomerase (TIM): SAR11G3_01058.
5. D-Glyceraldehyde 3-phosphate + Glycerone phosphate <=> D-Fructose 1,6-bisphosphate. D-Fructose 1,6-bisphosphate <=> Glycerone phosphate + D-Glyceraldehyde 3-phosphate (R01068, EC 4.1.2.13). Catalysed by fructose-bisphosphate aldolase, class I: SAR11G3_01433.
6. D-Fructose 1,6-bisphosphate => D-Fructose 6-phosphate. D-Fructose 1,6-bisphosphate + H2O <=> D-Fructose 6-phosphate + Orthophosphate (R00762, EC 3.1.3.11). Catalysed by fructose-1,6-bisphosphatase II / sedoheptulose-1,7-bisphosphatase: SAR11G3_01122.
7. D-Fructose 6-phosphate + D-Glyceraldehyde 3-phosphate <=> D-Erythrose 4-phosphate + D-Xylulose 5-phosphate. Reaction R01067 (SAR11G3_01430), as in step 1 of module M00007.
8. D-Erythrose 4-phosphate + Glycerone phosphate => Sedoheptulose 1,7-bisphosphate. Sedoheptulose 1,7-bisphosphate <=> Glycerone phosphate + D-Erythrose 4-phosphate (R01829, EC 4.1.2.13). Catalysed by fructose-bisphosphate aldolase, class I: SAR11G3_01433.
9. From the product of step 7: D-Erythrose 4-phosphate + D-Fructose 6-phosphate <=> Sedoheptulose 7-phosphate + D-Glyceraldehyde 3-phosphate. Reaction R08575 (SAR11G3_00483), as in step 2 of module M00007.
10. From the product of step 8: Sedoheptulose 1,7-bisphosphate => Sedoheptulose 7-phosphate. Sedoheptulose 1,7-bisphosphate + H2O <=> Sedoheptulose 7-phosphate + Orthophosphate (R01845, EC 3.1.3.11, 3.1.3.37). Catalysed by fructose-1,6-bisphosphatase II / sedoheptulose-1,7-bisphosphatase: SAR11G3_01122.
11. Sedoheptulose 7-phosphate + D-Glyceraldehyde 3-phosphate <=> D-Ribose 5-phosphate + D-Xylulose 5-phosphate. Reaction R01641 (SAR11G3_01430), as in step 3 of module M00007.
12. D-Ribose 5-phosphate <=> D-Ribulose 5-phosphate. Reaction R01056 (SAR11G3_01159), as in step 5 of module M00007.
13. From the product of step 11: D-Xylulose 5-phosphate <=> D-Ribulose 5-phosphate. Reaction R01529 (SAR11G3_00383), as in step 4 of module M00007.
14. D-Ribulose 5-phosphate => D-Ribulose 1,5-bisphosphate. Reaction R01523. No gene is listed for this step.

[Glycolysis (Embden-Meyerhof pathway), glucose => pyruvate (module M00001, partly present)]
1. alpha-D-Glucose => alpha-D-Glucose 6-phosphate. Reaction R01786 or R02189 or R09085. No gene is listed for this step.
2. alpha-D-Glucose 6-phosphate <=> D-Fructose 6-phosphate (R13199, EC 5.3.1.9). Catalysed by glucose-6-phosphate isomerase: SAR11G3_00650.
3. D-Fructose 6-phosphate => D-Fructose 1,6-bisphosphate. Reaction R00756 or R05805. No gene is listed for this step.
4. D-Fructose 1,6-bisphosphate <=> Glycerone phosphate + D-Glyceraldehyde 3-phosphate. Reaction R01068 (SAR11G3_01433), as in step 5 of module M00165.
5. Glycerone phosphate <=> D-Glyceraldehyde 3-phosphate. Reaction R01015 (SAR11G3_01058), as in step 4 of module M00165.
6. D-Glyceraldehyde 3-phosphate <=> 3-Phospho-D-glyceroyl phosphate. Reaction R01061 (SAR11G3_01431), as in step 3 of module M00165.
7. 3-Phospho-D-glyceroyl phosphate <=> 3-Phospho-D-glycerate. Reaction R01512 (SAR11G3_01432), as in step 2 of module M00165.
8. 3-Phospho-D-glycerate <=> 2-Phospho-D-glycerate. 2-Phospho-D-glycerate <=> 3-Phospho-D-glycerate (R01518, EC 5.4.2.11). Catalysed by 2,3-bisphosphoglycerate-dependent phosphoglycerate mutase: SAR11G3_00302.
9. 2-Phospho-D-glycerate <=> Phosphoenolpyruvate. 2-Phospho-D-glycerate <=> Phosphoenolpyruvate + H2O (R00658, EC 4.2.1.11). Catalysed by enolase 1/2/3: SAR11G3_01062.
10. Phosphoenolpyruvate => Pyruvate. Reaction R00200. No gene is listed for this step.

[Photorespiration (module M00532, partly present)]
1. D-Ribulose 1,5-bisphosphate => 2-Phosphoglycolate + 3-Phospho-D-glycerate. Reaction R03140. No gene is listed for this step.
2. 2-Phosphoglycolate => Glycolate. Reaction R01334. No gene is listed for this step.
3. Glycolate + Oxygen => Glyoxylate + Hydrogen peroxide. Reaction R00475. No gene is listed for this step.
4. Hydrogen peroxide => Oxygen. Reaction R00009. No gene is listed for this step.
5. From the product of step 3: Glyoxylate + L-Glutamate => 2-Oxoglutarate + Glycine. Glycine + 2-Oxoglutarate <=> Glyoxylate + L-Glutamate (R00372, EC 2.6.1.44). Catalysed by alanine-glyoxylate transaminase / serine-glyoxylate transaminase / serine-pyruvate transaminase: SAR11G3_01299.
Alternative to step 5: Glyoxylate => Glycine. L-Alanine + Glyoxylate <=> Pyruvate + Glycine (R00369, EC 2.6.1.44). Catalysed by alanine-glyoxylate transaminase / serine-glyoxylate transaminase / serine-pyruvate transaminase: SAR11G3_01299.
6. Glycine => L-Serine. 5,10-Methylenetetrahydrofolate + Glycine + H2O <=> Tetrahydrofolate + L-Serine (R00945, EC 2.1.2.1). Catalysed by glycine hydroxymethyltransferase: SAR11G3_01158.
7. L-Serine + Glyoxylate <=> Hydroxypyruvate + Glycine (R00588, EC 2.6.1.45). Catalysed by alanine-glyoxylate transaminase / serine-glyoxylate transaminase / serine-pyruvate transaminase: SAR11G3_01299.
8. Hydroxypyruvate => D-Glycerate. Reaction R01388 or R01392. No gene is listed for this step.
9. D-Glycerate => 3-Phospho-D-glycerate. ATP + D-Glycerate <=> ADP + 3-Phospho-D-glycerate (R01514, EC 2.7.1.31). Catalysed by D-glycerate 3-kinase: SAR11G3_00267.
10. From the product of step 7: Glycine => Ammonia. Reaction R01221 (SAR11G3_00988, SAR11G3_00482, SAR11G3_00986, SAR11G3_00987), as in step 4 of module M00621.

[Further reactions]
Acetyl-CoA => Malonyl-CoA. ATP + Acetyl-CoA + HCO3- <=> ADP + Orthophosphate + Malonyl-CoA (R00742, EC 6.4.1.2). Catalysed by acetyl-CoA carboxylase, biotin carboxylase subunit: SAR11G3_00954; acetyl-CoA carboxylase carboxyl transferase subunit alpha: SAR11G3_00151; acetyl-CoA carboxylase carboxyl transferase subunit beta: SAR11G3_00585; acetyl-CoA carboxylase biotin carboxyl carrier protein: SAR11G3_00955.
Acetoacetyl-CoA <=> Acetyl-CoA. 2 Acetyl-CoA <=> CoA + Acetoacetyl-CoA (R00238, EC 2.3.1.9). Catalysed by acetyl-CoA C-acetyltransferase: SAR11G3_00889.
Acetate => Acetyl-CoA. ATP + Acetate + CoA <=> AMP + Diphosphate + Acetyl-CoA (R00235, EC 6.2.1.1). Catalysed by acetyl-CoA synthetase: SAR11G3_00377.
10-Formyltetrahydrofolate => 5,10-Methenyltetrahydrofolate. 5,10-Methenyltetrahydrofolate + H2O <=> 10-Formyltetrahydrofolate + H+ (R01655, EC 3.5.4.9). Catalysed by methylenetetrahydrofolate dehydrogenase (NADP+) / methenyltetrahydrofolate cyclohydrolase: SAR11G3_00370.
5,10-Methenyltetrahydrofolate => 5,10-Methylenetetrahydrofolate. 5,10-Methylenetetrahydrofolate + NADP+ <=> 5,10-Methenyltetrahydrofolate + NADPH (R01220, EC 1.5.1.5). Catalysed by methylenetetrahydrofolate dehydrogenase (NADP+) / methenyltetrahydrofolate cyclohydrolase: SAR11G3_00370.
3-Oxopropanoate => Acetyl-CoA. 3-Oxopropanoate + CoA + NAD+ <=> Acetyl-CoA + CO2 + NADH + H+ (R00705, EC 1.2.1.18, 1.2.1.27). Catalysed by malonate-semialdehyde dehydrogenase (acetylating) / methylmalonate-semialdehyde dehydrogenase: SAR11G3_00476.
3-Oxopropanoate => Acetyl-CoA. 3-Oxopropanoate + CoA + NADP+ <=> Acetyl-CoA + CO2 + NADPH + H+ (R00706, EC 1.2.1.18). Catalysed by malonate-semialdehyde dehydrogenase (acetylating) / methylmalonate-semialdehyde dehydrogenase: SAR11G3_00476.
O-Acetyl-L-serine + Hydrogen sulfide => L-Cysteine. O-Acetyl-L-serine + Hydrogen sulfide <=> L-Cysteine + Acetate (R00897, EC 2.5.1.47). Catalysed by cysteine synthase: SAR11G3_01081.
D-Ribose 5-phosphate <=> 5-Phospho-alpha-D-ribose 1-diphosphate. ATP + D-Ribose 5-phosphate <=> AMP + 5-Phospho-alpha-D-ribose 1-diphosphate (R01049, EC 2.7.6.1). Catalysed by ribose-phosphate pyrophosphokinase: SAR11G3_00720.
2-Methylcitrate => (Z)-But-2-ene-1,2,3-tricarboxylate. 2-Methylcitrate <=> (Z)-But-2-ene-1,2,3-tricarboxylate + H2O (R04424, EC 4.2.1.79). Catalysed by 2-methylcitrate dehydratase: SAR11G3_00821.
(S)-Malate <=> Acetyl-CoA + Glyoxylate. (S)-Malate + CoA <=> Acetyl-CoA + H2O + Glyoxylate (R00472, EC 2.3.3.9). Catalysed by malate synthase: SAR11G3_00152.
Pyruvate => Acetyl-CoA. Pyruvate + CoA + NAD+ <=> Acetyl-CoA + CO2 + NADH + H+ (R00209, EC 1.2.1.104). Catalysed by pyruvate dehydrogenase E1 component: SAR11G3_00254, SAR11G3_00622; dihydrolipoyl dehydrogenase: SAR11G3_00482; pyruvate dehydrogenase E2 component (dihydrolipoyllysine-residue acetyltransferase): SAR11G3_00621.
2-Oxoglutarate => Succinyl-CoA. 2-Oxoglutarate + CoA + NAD+ <=> Succinyl-CoA + CO2 + NADH + H+ (R08549, EC 1.2.1.105). Catalysed by 2-oxoglutarate dehydrogenase E1 component: SAR11G3_00480; dihydrolipoyl dehydrogenase: SAR11G3_00482; 2-oxoglutarate dehydrogenase E2 component (dihydrolipoamide succinyltransferase): SAR11G3_00481.
alpha-D-Glucose 6-phosphate <=> beta-D-Fructose 6-phosphate (R02740, EC 5.3.1.9). Catalysed by glucose-6-phosphate isomerase: SAR11G3_00650.

[Other genes on the map]
SAR11G3_01276: methylisocitrate lyase [K03417; EC 4.1.3.30]

[Modules complete in this genome]
Serine biosynthesis, glycerate-3P => serine (M00020)
Citrate cycle, first carbon oxidation, oxaloacetate => 2-oxoglutarate (M00010)
Citrate cycle, second carbon oxidation, 2-oxoglutarate => oxaloacetate (M00011)
PRPP biosynthesis, ribose-5P => PRPP (M00005)
Pentose phosphate pathway, non-oxidative phase, fructose-6P => ribose-5P (M00007)
Citrate cycle (TCA cycle, Krebs cycle) (M00009)
Glycine cleavage system (M00621)
Pyruvate oxidation, pyruvate => acetyl-CoA (M00307)
CAM (Crassulacean acid metabolism), light (M00169)
Methylcitrate cycle (M00982)
